Glycine, serine, alanine, and threonine metabolism in Staphylococcus aureus M0871
Subsystem of AGORA2 Staphylococcus aureus M0871, a genome-scale metabolic model of Staphylococcus aureus M0871, version 2.01. It holds 22 reactions and 23 genes.

1. aspartate kinase, irreversible
   L-aspartate + ATP => 4-Phospho-L-aspartate + ADP  (cytosol)
   Genes: 1213729.3.1191.peg or 1213729.3.1256.peg

2. aspartate-semialdehyde dehydrogenase, EC 1.2.1.11
   L-Aspartate 4-semialdehyde + NADP+ + phosphate <=> 4-Phospho-L-aspartate + H+ + NADPH  (cytosol)
   Genes: 1213729.3.1257_2.peg

3. choline dehydrogenase, EC 1.1.1.-, 1.1.1.1
   Choline + NAD+ => betaine aldehyde + H+ + NADH  (cytosol)
   Genes: B465_RS16590

4. betaine-aldehyde dehydrogenase, EC 1.2.1.8
   betaine aldehyde + H2O + NAD+ => glycine betaine + 2 H+ + NADH  (cytosol)
   Genes: B465_RS16595

5. betaine-aldehyde dehydrogenase, EC 1.2.1.8
   betaine aldehyde + H2O + NADP+ => glycine betaine + 2 H+ + NADPH  (cytosol)
   Genes: B465_RS16595

6. glycerate dehydrogenase, EC 1.1.1.29
   H+ + 3-hydroxypyruvate + NADH <=> D-glycerate + NAD+  (cytosol)
   Genes: B465_RS15075 or B465_RS07895

7. Glycerate dehydrogenase (NADP), EC 1.1.1.79, 1.1.1.81
   H+ + 3-hydroxypyruvate + NADPH <=> D-glycerate + NADP+  (cytosol)
   Genes: B465_RS15075 or B465_RS07895

8. homoserine dehydrogenase (NADH), EC 1.1.1.3
   L-homoserine + NAD+ <=> L-Aspartate 4-semialdehyde + H+ + NADH  (cytosol)
   Genes: 1213729.3.1192.peg

9. homoserine dehydrogenase (NADPH), EC 1.1.1.3
   L-homoserine + NADP+ <=> L-Aspartate 4-semialdehyde + H+ + NADPH  (cytosol)
   Genes: 1213729.3.1192.peg

10. homoserine kinase, EC 2.7.1.39
   ATP + L-homoserine => ADP + H+ + O-phosphonato-L-homoserine(2-)  (cytosol)
   Genes: 1213729.3.1194_6.peg

11. Threonine Synthase, EC 4.2.3.1
   H2O + O-phosphonato-L-homoserine(2-) => phosphate + L-threonine  (cytosol)
   Genes: 1213729.3.1193.peg

12. Threonine aldolase
   L-threonine => Acetaldehyde + Glycine  (cytosol)
   Genes: 1213729.3.1180.peg

13. glycine-cleavage complex, EC 1.4.4.2
   Glycine + H+ + Lipoylprotein => S-Aminomethyldihydrolipoylprotein + CO2  (cytosol)
   Genes: B465_RS11025 or B465_RS11030

14. glycine cleavage complex, EC 2.1.2.10
   S-Aminomethyldihydrolipoylprotein + 5,6,7,8-Tetrahydrofolate => Dihydrolipolprotein + 5,10-Methylenetetrahydrofolate + Ammonium  (cytosol)
   Genes: B465_RS07760 and B465_RS11035

15. glycine-cleavage complex, EC 1.8.1.4
   Dihydrolipolprotein + NAD+ => H+ + Lipoylprotein + NADH  (cytosol)
   Genes: (B465_RS07760 and unknown gene) or (B465_RS07760 and B465_RS11030 and B465_RS11025)

16. Glycine Hydroxymethyltransferase, Reversible, EC 2.1.2.1
   L-serine + 5,6,7,8-Tetrahydrofolate <=> Glycine + H2O + 5,10-Methylenetetrahydrofolate  (cytosol)
   Genes: 1213729.3.1998.peg

17. glycine C-acetyltransferase irreversible
   Acetyl-CoA + Glycine => L-2-amino-3-oxobutanoic acid + CoA  (cytosol)
   Genes: 1213729.3.472_4.peg

18. L-threonine dehydrogenase, EC 1.1.1.103
   NAD+ + L-threonine => L-2-amino-3-oxobutanoic acid + H+ + NADH  (cytosol)
   Genes: 1213729.3.475.peg

19. L-Threonine Deaminase, EC 4.3.1.19
   L-threonine => 2-Oxobutanoate + Ammonium  (cytosol)
   Genes: 1213729.3.1300_2.peg or 1213729.3.1946_3.peg

20. 3-Phospho-D-glycerateNAD+ 2-oxidoreductase, EC 1.1.1.95
   3-Phospho-D-glycerate + NAD+ <=> 3-phosphonatooxypyruvate(3-) + H+ + NADH  (cytosol)
   Genes: B465_RS11940

21. Phosphoserine Transaminase, EC 2.6.1.52
   3-phosphonatooxypyruvate(3-) + L-glutamate => 2-Oxoglutarate + O-Phospho-L-serine  (cytosol)
   Genes: 1213729.3.1586_3.peg

22. Phosphoserine Phosphatase (L-Serine), EC 3.1.3.3
   H2O + O-Phospho-L-serine => phosphate + L-serine  (cytosol)
   Genes: 1213729.3.1588_4.peg

Genes: 1213729.3.1257_2.peg, 1213729.3.1191.peg, 1213729.3.1256.peg, B465_RS16595, B465_RS16590, B465_RS11025, B465_RS11030, B465_RS07760, B465_RS11035, 1213729.3.1998.peg, 1213729.3.472_4.peg, B465_RS15075, B465_RS07895, 1213729.3.1192.peg, 1213729.3.1194_6.peg, B465_RS11940, 1213729.3.1586_3.peg, 1213729.3.1588_4.peg, 1213729.3.1180.peg, 1213729.3.475.peg, 1213729.3.1300_2.peg, 1213729.3.1946_3.peg, 1213729.3.1193.peg